AGORA2 Bacillus cereus BAG6O 2: Tryptophan metabolism
Organism: Bacillus cereus BAG6O 2
18 reactions and 42 genes.

reaction | equation | compartment | EC | gene rule | PMID
ACACT1r: Acetyl Coenzyme A C-Acetyltransferase | 2 Acetyl-CoA <-> Acetoacetyl-CoA + CoA | cytosol | 2.3.1.9 | IEM_RS13950 or (IEM_RS07620 or IEM_RS12385 or IEM_RS05535) or (IEM_RS05535 or WP_002113076.1 or IEM_RS07620 or WP_002111150.1 or WP_002112692.1 or IEM_RS12385 or WP_002111558.1) | -
AMCOXO: 2-Aminomuconate Reductase | 2-aminomuconate(2-) + H2O + H+ + NADPH -> 2-oxoadipate(2-) + NADP+ + Ammonium | cytosol | 1.5.1.- | WP_002113492.1 | -
ANS: anthranilate synthase | chorismate + L-glutamine -> anthranilate + L-glutamate + H+ + Pyruvate | cytosol | 4.1.3.27 | 1053193.3.4173_2.peg or 1053193.3.4174_1.peg | -
ANPRT: anthranilate phosphoribosyltransferase | anthranilate + 5-Phospho-alpha-D-ribose 1-diphosphate -> Diphosphate + N-(5-Phospho-D-ribosyl)anthranilate | cytosol | 2.4.2.18 | 1053193.3.4172_5.peg | -
PRAI: phosphoribosylanthranilate isomerase | N-(5-Phospho-D-ribosyl)anthranilate <-> 1-(2-Carboxyphenylamino)-1-deoxy-D-ribulose 5-phosphate | cytosol | 5.3.1.24 | 1053193.3.4170_6.peg | -
IGPS: indole-3-glycerol-phosphate synthase | 1-(2-Carboxyphenylamino)-1-deoxy-D-ribulose 5-phosphate + H+ -> C-(3-Indolyl)-glycerol 3-phosphate + CO2 + H2O | cytosol | 4.1.1.48 | 1053193.3.4171_9.peg | -
TRPS1: tryptophan synthase (indoleglycerol phosphate) | C-(3-Indolyl)-glycerol 3-phosphate + L-serine -> Glyceraldehyde 3-phosphate + H2O + L-tryptophan | cytosol | 4.2.1.20 | 1053193.3.4168_10.peg or 1053193.3.4169_11.peg | -
TRPS3r: (1S,2R)-1-C-(indol-3-yl)glycerol 3-phosphate | C-(3-Indolyl)-glycerol 3-phosphate <-> Glyceraldehyde 3-phosphate + Indole | cytosol | 4.2.1.20 | (IEM_RS20255 and IEM_RS20260) or IEM_RS09785 | -
TRPS2: tryptophan synthase (indole) | Indole + L-serine -> H2O + L-tryptophan | cytosol | 4.2.1.122, 4.2.1.20 | (IEM_RS20255 and IEM_RS20260) or IEM_RS09785 | -
L_TRPCOO: Tryptophan 2-monooxygenase | O2 + L-tryptophan -> CO2 + H2O + Indole-3-acetamide | cytosol | 1.13.12.3 | IEM_RS17105 or IEM_RS16615 | -
TRPO2: L-Tryptophan:Oxygen 2, 3-Oxidoreductase (Decyclizing) | O2 + L-tryptophan -> N-formyl-L-kynurenine | cytosol | 1.13.11.11, 1.13.11.52 | (WP_002110249.1 or IEM_RS01670) or (IEM_RS01670 or WP_002110249.1) | -
FKYNH: N-Formyl-L-Kynurenine Amidohydrolase | N-formyl-L-kynurenine + H2O -> L-kynurenine + Formate + H+ | cytosol | 3.5.1.9 | IEM_RS01675 | -
ANS2: anthranilate synthase 2 | chorismate + Ammonium -> anthranilate + H2O + H+ + Pyruvate | cytosol | 4.1.3.27 | (IEM_RS20285 and IEM_RS20280) or (WP_002157933.1 or IEM_RS15275) | -
FEDHPNTOR: 5-(2-Formylethyl)-4,6-dihydroxypicolinate: NADP+ Oxidoreductase | 5-(beta-Formylethyl)-4,6-dihydroxypicolinate + H2O + NADP+ <-> 5-(beta-Carboxyethyl)-4,6-dihydroxypicolinate + 2 H+ + NADPH | cytosol | - | IEM_RS06500 or WP_002109897.1 or WP_002014577.1 or IEM_RS00285 | -
FEDHPOR: 5-(2-Formylethyl)-4,6-dihydroxypicolinate: NAD+ Oxidoreductase | 5-(beta-Formylethyl)-4,6-dihydroxypicolinate + H2O + NAD+ <-> 5-(beta-Carboxyethyl)-4,6-dihydroxypicolinate + 2 H+ + NADH | cytosol | - | WP_002109897.1 or IEM_RS06500 or WP_002014577.1 or IEM_RS00285 | -
HKYNH: 3-Hydroxy-L-Kynurenine Hydrolase | H2O + 3-hydroxy-L-kynurenine -> 3-hydroxyanthranilate + L-alanine | cytosol | 3.7.1.3 | IEM_RS01680 or WP_002110251.1 | -
HMR_4227: Catalase | 2 3-hydroxyanthranilate + 4 O2 -> Cinnavalininate + 2 Hydrogen peroxide + 4 H+ + 2 superoxide | cytosol | 1.11.1.6 | WP_002114641.1 or WP_002202803.1 or IEM_RS20725 or WP_002110536.1 or IEM_RS02855 or IEM_RS27305 or IEM_RS11245 | -
PCLAD: Picolinic Acid Decarboxylase | cis,cis-2-amino-3-(3-oxoprop-1-enyl)but-2-enedioate + H+ -> 2-aminomuconate 6-semialdehyde(1-) + CO2 | cytosol | 4.1.1.45 | WP_002112418.1 | -

Genes: IEM_RS13950, IEM_RS07620, IEM_RS12385, IEM_RS05535, WP_002113076.1, WP_002111150.1, WP_002112692.1, WP_002111558.1, WP_002113492.1, 1053193.3.4172_5.peg, 1053193.3.4173_2.peg, 1053193.3.4174_1.peg, IEM_RS20285, IEM_RS20280, WP_002157933.1, IEM_RS15275, IEM_RS06500, WP_002109897.1, WP_002014577.1, IEM_RS00285, IEM_RS01675, IEM_RS01680, WP_002110251.1, WP_002114641.1, WP_002202803.1, IEM_RS20725, WP_002110536.1, IEM_RS02855, IEM_RS27305, IEM_RS11245, 1053193.3.4171_9.peg, IEM_RS17105, IEM_RS16615, WP_002112418.1, 1053193.3.4170_6.peg, WP_002110249.1, IEM_RS01670, 1053193.3.4168_10.peg, 1053193.3.4169_11.peg, IEM_RS20255, IEM_RS20260, IEM_RS09785